Starch and sucrose metabolism in Cellvibrio japonicus (strain Ueda107)
Subsystem of Path2Models BMID000000140293, a genome-scale metabolic model of Cellvibrio japonicus (strain Ueda107). It holds 27 reactions and 41 genes.
The model assigns no subsystems; reactions are grouped by the KEGG pathway of their KEGG reaction, so a group may be only a fragment of its pathway. Arrows are two-way because the pipeline did not curate directions.

1. alpha-D-Glucose 6-phosphate ketol-isomerase, EC 5.3.1.9
   beta-D-fructofuranose 6-phosphate(2-) <=> alpha-D-glucose 6-phosphate(2-)  (intracellular)
   Genes: CJA_1348 or MetaCyc_GHIT_1343_MONOMER

2. alpha-D-Glucose 1-phosphate 1,6-phosphomutase, EC 5.4.2.10, 5.4.2.2, 5.4.2.5, 5.4.2.6, 5.4.2.8
   alpha-D-glucose 6-phosphate(2-) <=> alpha-D-glucose 1-phosphate(2-)  (intracellular)
   Genes: CJA_1887 or CJA_3524 or MetaCyc_GHIT_1880_MONOMER

3. UTP:alpha-D-glucose-1-phosphate uridylyltransferase, EC 2.7.7.9
   H(+) + diphosphate(3-) + UDP-D-glucose(2-) <=> H(+) + UTP (3-) + alpha-D-glucose 1-phosphate(2-)  (intracellular)
   Genes: CJA_2116 or MetaCyc_GHIT_2108_MONOMER

4. UDP-glucose glucophosphohydrolase, EC 3.6.1.45, 3.6.1.8, 3.6.1.9
   H2O + UDP-D-glucose(2-) <=> 2 H(+) + UMP(2-) + alpha-D-glucose 1-phosphate(2-)  (intracellular)
   Genes: CJA_2574

5. ATP:alpha-D-glucose-1-phosphate adenylyltransferase, EC 2.7.7.27
   H(+) + ATP + alpha-D-glucose 1-phosphate(2-) <=> diphosphate(3-) + ADP-D-glucose  (intracellular)
   Genes: CJA_1884 or MetaCyc_GHIT_1877_MONOMER or MetaCyc_GHIT_3243_MONOMER

6. ADP-glucose:1,4-alpha-D-glucan 4-alpha-D-glucosyltransferase, EC 2.4.1.21
   linear maltodextrin + ADP <=> ADP-D-glucose + linear maltodextrin  (intracellular)
   Genes: CJA_1886

7. 1,4-alpha-D-Glucan:1,4-alpha-D-glucan 6-alpha-D-(1,4-alpha-D-glucano)-transferase, EC 2.4.1.18
   linear maltodextrin <=> starch  (intracellular)
   Genes: CJA_1885

8. 1,4-alpha-D-Glucan glucohydrolase, EC 3.2.1.10, 3.2.1.3
   starch + H2O <=> starch + alpha-D-glucose  (intracellular)
   Genes: CJA_0731

9. 1,4-alpha-D-Glucan:orthophosphate alpha-D-glucosyltransferase, EC 2.4.1.1
   linear maltodextrin + alpha-D-glucose 1-phosphate(2-) <=> starch + phosphate  (intracellular)
   Genes: CJA_1605

10. ATP:alpha-D-glucose 6-phosphotransferase, EC 2.7.1.1, 2.7.1.2
   H(+) + alpha-D-glucose 6-phosphate(2-) + ADP <=> ATP + alpha-D-glucose  (intracellular)
   Genes: CJA_1496

11. sucrose alpha-glucohydrolase, EC 3.2.1.20, 3.2.1.21, 3.2.1.22, 3.2.1.26, 3.2.1.48
   sucrose + H2O <=> beta-D-fructofuranose + alpha-D-glucose  (intracellular)
   Genes: CJA_0732 or CJA_0736 or CJA_1522 or CJA_3248 or MetaCyc_GHIT_1223_MONOMER

12. D-Glucoside glucohydrolase, EC 3.2.1.21
   H2O + D-glucoside <=> a primary alcohol + alpha-D-glucose  (intracellular)
   Genes: CJA_0204 or CJA_0223 or CJA_1140

13. maltose glucohydrolase, EC 3.2.1.20
   maltose + H2O <=> 2 alpha-D-glucose  (intracellular)
   Genes: CJA_0732 or CJA_0736 or CJA_1522 or CJA_3248 or CJA_1882

14. 1,4-alpha-D-Glucan glucohydrolase, EC 3.2.1.58
   H2O + 1,3-beta-D-Glucan <=> 1,3-beta-D-Glucan + alpha-D-glucose  (intracellular)
   Genes: CJA_3305

15. alpha-D-Glucose 6-phosphate phosphohydrolase, EC 3.1.3.9
   H2O + alpha-D-glucose 6-phosphate(2-) <=> phosphate + alpha-D-glucose  (intracellular)
   Genes: CJA_1496

16. Isomaltose 6-alpha-D-glucanohydrolase, EC 3.2.1.10, 3.2.1.21
   H2O + isomaltose <=> D-glucopyranose + alpha-D-glucose  (intracellular)
   Genes: MetaCyc_GHIT_732_MONOMER

17. alpha,alpha-trehalose glucohydrolase, EC 3.2.1.28
   alpha,alpha-trehalose + H2O <=> 2 D-glucopyranose  (intracellular)
   Genes: CJA_0284 or CJA_1999

18. 1,4-alpha-D-Glucan:1,4-alpha-D-glucan 4-alpha-D-glycosyltransferase, EC 2.4.1.25
   maltose <=> D-glucopyranose + linear maltodextrin  (intracellular)
   Genes: CJA_1882 or CJA_0732 or CJA_0736 or CJA_1522 or CJA_3248

19. ATP:D-fructose 6-phosphotransferase, EC 2.7.1.1, 2.7.1.4
   H(+) + ADP + beta-D-fructofuranose 6-phosphate(2-) <=> beta-D-fructofuranose + ATP  (intracellular)
   Genes: CJA_1272 or MetaCyc_GHIT_1267_MONOMER

20. UDP-glucose:NAD+ 6-oxidoreductase, EC 1.1.1.22
   H2O + UDP-D-glucose(2-) + 2 NAD(+) <=> 3 H(+) + 2 NADH(2-) + UDP-alpha-D-glucuronate(3-)  (intracellular)
   Genes: CJA_3434 or MetaCyc_GHIT_3423_MONOMER

21. UDP-glucuronate 4-epimerase, EC 5.1.3.6
   UDP-alpha-D-galacturonate <=> UDP-alpha-D-glucuronate(3-)  (intracellular)
   Genes: CJA_3427

22. Pectin pectylhydrolase, EC 3.1.1.11
   H2O + a pectin <=> methanol + Pectate  (intracellular)
   Genes: CJA_0181

23. beta-D-Glucose 1-phosphate 1,6-phosphomutase, EC 5.4.2.6
   beta-D-glucose 1-phosphate(2-) <=> beta-D-glucose 6-phosphate(2-)  (intracellular)

24. 1,4-beta-D-Glucan glucohydrolase, EC 3.2.1.21
   H2O + Cellulose <=> beta-D-glucose + Cellulose  (intracellular)
   Genes: CJA_0204 or CJA_0223 or CJA_1140

25. cellobiose glucohydrolase, EC 3.2.1.21
   H2O + cellobiose <=> 2 beta-D-glucose  (intracellular)
   Genes: CJA_0204 or CJA_0223 or CJA_1140

26. 1,4-(1,3;1,4)-beta-D-Glucan 4-glucanohydrolase, EC 3.2.1.4, 3.2.1.91
   H2O + Cellulose <=> cellobiose + Cellulose  (intracellular)
   Genes: CJA_0619 or CJA_1633 or CJA_2983 or CJA_3337

27. D-xylose xylohydrolase, EC 3.2.1.37
   H2O + 1,4-beta-D-Xylan <=> D-xylose + 1,4-beta-D-Xylan  (intracellular)
   Genes: CJA_3008 or CJA_3067

Genes: CJA_1348, MetaCyc_GHIT_1343_MONOMER, CJA_1887, CJA_3524, MetaCyc_GHIT_1880_MONOMER, CJA_1496, CJA_2116, MetaCyc_GHIT_2108_MONOMER, CJA_3434, MetaCyc_GHIT_3423_MONOMER, CJA_0181, CJA_1272, MetaCyc_GHIT_1267_MONOMER, CJA_2574, CJA_0204, CJA_0223, CJA_1140, CJA_3008, CJA_3067, CJA_0732, CJA_0736, CJA_1522, CJA_3248, MetaCyc_GHIT_1223_MONOMER, CJA_0619, CJA_1633, CJA_2983, CJA_3337, CJA_3427, CJA_1884, MetaCyc_GHIT_1877_MONOMER, MetaCyc_GHIT_3243_MONOMER, CJA_1885, CJA_0284, CJA_1999, CJA_0731, CJA_1882, CJA_1605, CJA_1886, CJA_3305, MetaCyc_GHIT_732_MONOMER